486.156 (emmamglass/ProbioticsAndWomensHealth): Nitrogen metabolism
Organism: Neisseria lactamica
8 reactions and 13 genes.
The model file names no subsystems; reactions are grouped by the subsystem or pathway that their identifiers have in BiGG, VMH, KEGG or MetaCyc, so a group may be only a fragment of its pathway.
The model names genes by KEGG entries, such as pse:NH8B_1273. These are probably homologs, not this organism's own genes.

1. Nitrile aminohydrolase, EC 3.5.5.1, 3.5.5.2, 3.5.5.5
   R-CN + 2 H2O ⇌ Carboxylic acid + NH3  (cytosol)
   Genes: pse:NH8B_1273

2. reduced ferredoxin:dinitrogen oxidoreductase (ATP-hydrolysing), EC 1.18.6.1
   N2 + 16 H2O + 16 ATP + 8 Reducedferredoxin ⇌ H2 + 16 ADP + 16 Phosphate + 2 NH3 + 6 H+ + 8 Oxidizedferredoxin  (cytosol)
   Genes: seds:AAY24_16615 or fpla:A4U99_06700

3. ATP:carbamate phosphotransferase, EC 2.7.2.2
   Carbamate + ATP ⇌ ADP + Carbamoylphosphate  (cytosol)
   Genes: nmc:NMC0370 or nla:NLA_17990 or haxi:HAALTHF_04080n

4. ethylnitronate:oxygen 2-oxidoreductase (nitrite-forming), EC 1.13.12.16
   Ethylnitronate + O2 + H+ + FMNH2 ⇌ H2O + FMN + Acetaldehyde + Nitrite  (cytosol)
   Genes: nla:NLA_8740

5. Nitrite Reductase (No-Forming), EC 1.7.2.1
   Nitrite + H+ + Cytochrome c2+ ⇌ NO + H2O + Cytochrome c3+  (cytosol)
   Genes: nwe:SAMEA3174300_1210 or put:PT7_3282 or nla:NLA_6490

6. ammonia:ferricytochrome-c oxidoreductase, EC 1.7.2.2
   2 H2O + NH3 + 6 Cytochrome c3+ ⇌ 7 H+ + Nitrite + 6 Cytochrome c2+  (cytosol)
   Genes: aap:NT05HA_0041

7. Nitric-Oxide:Oxidized Azurin Oxidoreductase, EC 1.7.2.1
   Oxidized azurin + H2O + NO ⇌ Reduced azurin + H+ + Nitrite  (cytosol)
   Genes: nwe:SAMEA3174300_1210 or put:PT7_3282 or nla:NLA_6490

8. ammonium-hydroxide:NADP+ oxidoreductase, EC 1.7.1.4
   3 NADH + 4 H+ + Nitrite → NH4OH + H2O + 3 NAD  (cytosol)
   Genes: bma:BMAA1086 or aprs:BI364_15200